Cardiolipin Biosynthesis CL(i-14:0/i-19:0/i-24:0/a-25:0) (SMP0526054)

Organism: Mus musculus
Category: Metabolite Pathway / Metabolic

Reactions among these elements:
1. Dihydroxyacetone phosphate + NADH => Glycerol 3-phosphate + NAD; enzyme: Glycerol-3-phosphate dehydrogenase [NAD(+)], cytoplasmic (Gpd1)
2. Isotetradecanoyl-CoA + Glycerol 3-phosphate => Coenzyme A + LysoPA(i-14:0/0:0); enzyme: Glycerol-3-phosphate acyltransferase

Proteins:
Glycerol-3-phosphate dehydrogenase [NAD(+)], cytoplasmic (Gpd1, P13707); Glycerol-3-phosphate dehydrogenase [NAD(+)], cytoplasmic (Gpd1, Q5DTS5); 1-Acyl-sn-glycerol-3-phosphate acyltransferase epsilon (Agpat5, Q9D1E8); 1-acyl-sn-glycerol-3-phosphate acyltransferase epsilon (Agpat5, Q8CGN6); Phosphatidate cytidylyltransferase 2 (Cds2, Q99L43); Phosphatidate cytidylyltransferase 2 (Cds2, Q6NSU1); CDP-diacylglycerol--glycerol-3-phosphate 3-phosphatidyltransferase, mitochondrial (Pgs1, Q8BHF7); CDP-diacylglycerol--glycerol-3-phosphate 3-phosphatidyltransferase, mitochondrial (Pgs1, Q8R4R7); Phosphatidylglycerophosphatase and protein-tyrosine phosphatase 1 (Ptpmt1, Q66GT5); Phosphatidylglycerophosphatase and protein-tyrosine phosphatase 1 (Ptpmt1, Q9D622); Glycerol-3-phosphate acyltransferase; Cardiolipin synthase

Genes in the diagram:
Gpam, Crls1

Metabolites:
CDP-DG(i-14:0/i-19:0); CDP-DG(i-24:0/a-25:0); Coenzyme A; Cytidine monophosphate; Cytidine triphosphate; Dihydroxyacetone phosphate; Glycerol 3-phosphate; Hydrogen Ion; Isononadecanoyl-CoA; Isotetradecanoyl-CoA; LysoPA(i-14:0/0:0); NAD; NADH; PG(16:0/16:0); Phosphate; Pyrophosphate; Water

Description:
Cardiolipin (CL) is an important component of the inner mitochondrial membrane where it constitutes about 20% of the total lipid composition. It is essential for the optimal function of numerous enzymes that are involved in mitochondrial energy metabolism (Wikipedia). Cardiolipin biosynthesis occurs mainly in the mitochondria, but there also exists an alternative synthesis route for CDP-diacylglycerol that takes place in the endoplasmic reticulum. This second route may supplement this pathway. All membrane-localized enzymes are coloured dark green in the image. First, dihydroxyacetone phosphate (or glycerone phosphate) from glycolysis is used by the cytosolic enzyme glycerol-3-phosphate dehydrogenase [NAD(+)] to synthesize sn-glycerol 3-phosphate. Second, the mitochondrial outer membrane enzyme glycerol-3-phosphate acyltransferase esterifies an acyl-group to the sn-1 position of sn-glycerol 3-phosphate to form 1-acyl-sn-glycerol 3-phosphate (lysophosphatidic acid or LPA). Third, the enzyme 1-acyl-sn-glycerol-3-phosphate acyltransferase converts LPA into phosphatidic acid (PA or 1,2-diacyl-sn-glycerol 3-phosphate) by esterifying an acyl-group to the sn-2 position of the glycerol backbone. PA is then transferred to the inner mitochondrial membrane to continue cardiolipin synthesis. Fourth, magnesium-dependent phosphatidate cytidylyltransferase catalyzes the conversion of PA into CDP-diacylglycerol. Fifth, CDP-diacylglycerol--glycerol-3-phosphate 3-phosphatidyltransferase synthesizes phosphatidylglycerophosphate (PGP). Sixth, phosphatidylglycerophosphatase and protein-tyrosine phosphatase dephosphorylates PGP to form phosphatidylglycerol (PG). Last, cardiolipin synthase catalyzes the synthesis of cardiolipin by transferring a phosphatidyl group from a second CDP-diacylglycerol to PG. It requires a divalent metal cation cofactor.

References:
PMID 3027100, PMID 3755721, PMID 3015943, PMID 1721057, PMID 16682971, PMID 16141072